One subsystem of mcapsBath (ChristianLieven/memote-m-capsulatus), a genome-scale metabolic model of an organism or community that the file does not name: 7 reactions and 11 genes.
The model file names no subsystems; reactions are grouped by the subsystem or pathway that their identifiers have in BiGG, VMH, KEGG or MetaCyc, so a group may be only a fragment of its pathway.

1. Nitrilase, EC 3.5.5.1
   2 H2O + indole-3-acetonitrile → indole-3-acetate + Ammonium  (cytosol)
   Genes: MCA0381
   KEGG R03093; MetaNetX MNXR3912

2. Nitrite Reductase (NADPH), EC 1.7.1.4
   5 H(+) + 3 NADPH + nitrite → 2 H2O + 3 NADP(+) + Ammonium  (cytosol)
   Genes: MCA0591 or MCA0592
   Rhea 24632, 24633; KEGG R00789; MetaNetX MNXR55794

3. Nitric oxide reductase (cytochrome c)
   2 ferrocytochrome c + 2 H(+) + 2 nitric oxide → 2 ferricytochrome c + H2O + dinitrogen oxide  (periplasm)
   Genes: MCA2400 or MCA2401
   KEGG R00294; MetaNetX MNXR70905 Closed in the default model.

4. Nitrite reductase (cytochrome; NO-forming)
   ferrocytochrome c [periplasm] + 2 H(+) [cytosol] + nitrite [cytosol] → ferricytochrome c [periplasm] + H2O [cytosol] + nitric oxide [cytosol]
   Genes: MCA2059
   KEGG R00790; MetaNetX MNXR84802 Closed in the default model.

5. Nitrite reductase (cytochrome; ammonia-forming)
   6 ferrocytochrome c [periplasm] + 8 H(+) [cytosol] + nitrite [cytosol] → 6 ferricytochrome c [periplasm] + 2 H2O [cytosol] + Ammonium [cytosol]
   Genes: MCA2059
   KEGG R05712; MetaNetX MNXR70768 Closed in the default model.

6. Allophanate hydrolase, EC 3.5.1.54
   Allophanate + H2O + 3 H(+) → 2 CO(2) + 2 Ammonium  (cytosol)
   Genes: MCA0477 and MCA0478

7. Nitrogenase
   16 ATP + 4 reduced ferredoxin + 16 H2O + dinitrogen → 16 ADP + 4 oxidized ferredoxin + H2 + 14 H(+) + 2 Ammonium + 16 phosphate  (cytosol)
   Genes: MCA0229 and MCA0230 and MCA0231
   KEGG R05185; MetaNetX MNXR85317

Subsystem: Nitrogen metabolism